# Metabolic pathways - Enterobacter soli (part 5 of 10)
KEGG pathway eas01100
Organism: Enterobacter soli (Prokaryotes > Bacteria > Enterobacteria > Enterobacter)
The steps and any description are KEGG's general ones. This genome's genes are matched to them by orthology.

[Leucine biosynthesis, 2-oxoisovalerate => 2-oxoisocaproate (module M00432, complete in this genome)]
(1) 3-Methyl-2-oxobutanoic acid + Acetyl-CoA <=> alpha-Isopropylmalate. alpha-Isopropylmalate + CoA <=> Acetyl-CoA + 3-Methyl-2-oxobutanoic acid + H2O (R01213, EC 2.3.3.13). Catalysed by 2-isopropylmalate synthase: Entas_0676, Entas_3397.
(2) alpha-Isopropylmalate => (2R,3S)-3-Isopropylmalate. alpha-Isopropylmalate <=> 2-Isopropylmaleate + H2O (R03968, EC 4.2.1.33). Catalysed by 3-isopropylmalate/(R)-2-methylmalate dehydratase large subunit: Entas_0674; 3-isopropylmalate/(R)-2-methylmalate dehydratase small subunit: Entas_0673. Then: (2R,3S)-3-Isopropylmalate <=> 2-Isopropylmaleate + H2O (R04001, EC 4.2.1.33). Catalysed by 3-isopropylmalate/(R)-2-methylmalate dehydratase large subunit: Entas_0674; 3-isopropylmalate/(R)-2-methylmalate dehydratase small subunit: Entas_0673.
(3) (2R,3S)-3-Isopropylmalate <=> 4-Methyl-2-oxopentanoate. (2R,3S)-3-Isopropylmalate + NAD+ <=> (2S)-2-Isopropyl-3-oxosuccinate + NADH + H+ (R04426, EC 1.1.1.85). Catalysed by 3-isopropylmalate dehydrogenase: Entas_0675. Then: 4-Methyl-2-oxopentanoate + CO2 <=> (2S)-2-Isopropyl-3-oxosuccinate (R01652). Non-enzymatic.

[Fatty acid biosynthesis, initiation (module M00082, complete in this genome)]
(1) Acetyl-CoA <=> Malonyl-CoA. ATP + Acetyl-CoA + HCO3- <=> ADP + Orthophosphate + Malonyl-CoA (R00742, EC 6.4.1.2). Catalysed by acetyl-CoA carboxylase, biotin carboxylase subunit: Entas_3947; acetyl-CoA carboxylase carboxyl transferase subunit alpha: Entas_0782; acetyl-CoA carboxylase carboxyl transferase subunit beta: Entas_3037; acetyl-CoA carboxylase biotin carboxyl carrier protein: Entas_3946.
(2) Malonyl-CoA <=> Malonyl-[acyl-carrier protein]. Malonyl-CoA + Acyl-carrier protein <=> CoA + Malonyl-[acyl-carrier protein] (R01626, EC 2.3.1.39). Catalysed by [acyl-carrier-protein] S-malonyltransferase: Entas_1625.
(3) From the substrate of step 1: Acetyl-CoA <=> Acetyl-[acyl-carrier protein]. Reaction R01624. No gene is listed for this step.
(4) Acetyl-[acyl-carrier protein] + Malonyl-[acyl-carrier protein] <=> Acetoacetyl-[acp]. Reaction R04355 (Entas_3044, Entas_1628), as in step 1 of module M00083.
* Alternative to steps 3-4: Acetyl-CoA + Malonyl-[acyl-carrier protein] <=> Acetoacetyl-[acp]. Acetyl-CoA + Malonyl-[acyl-carrier protein] <=> Acetoacetyl-[acp] + CoA + CO2 (R10707, EC 2.3.1.180). Catalysed by 3-oxoacyl-[acyl-carrier-protein] synthase III: Entas_1624.

[Pyruvate oxidation, pyruvate => acetyl-CoA (module M00307, complete in this genome)]
(1) Pyruvate + Thiamin diphosphate => 2-(alpha-Hydroxyethyl)thiamine diphosphate. Pyruvate + Thiamin diphosphate <=> 2-(alpha-Hydroxyethyl)thiamine diphosphate + CO2 (R00014, EC 1.2.4.1, 2.2.1.6). Catalysed by pyruvate dehydrogenase E1 component: Entas_0714; acetolactate synthase I/II/III large subunit: Entas_0033, Entas_0678, Entas_4302; acetolactate synthase I/III small subunit: Entas_0034, Entas_0679; acetolactate synthase II small subunit: Entas_4301.
(2) 2-(alpha-Hydroxyethyl)thiamine diphosphate + Enzyme N6-(lipoyl)lysine <=> [Dihydrolipoyllysine-residue acetyltransferase] S-acetyldihydrolipoyllysine + Thiamin diphosphate (R03270, EC 1.2.4.1). Catalysed by pyruvate dehydrogenase E1 component: Entas_0714.
(3) [Dihydrolipoyllysine-residue acetyltransferase] S-acetyldihydrolipoyllysine => Acetyl-CoA + Enzyme N6-(dihydrolipoyl)lysine. Acetyl-CoA + Enzyme N6-(dihydrolipoyl)lysine <=> CoA + [Dihydrolipoyllysine-residue acetyltransferase] S-acetyldihydrolipoyllysine (R02569, EC 2.3.1.12). Catalysed by pyruvate dehydrogenase E2 component (dihydrolipoyllysine-residue acetyltransferase): Entas_0715.
* Alternative to steps 1-3: Pyruvate <=> Acetyl-CoA. Pyruvate + CoA + NAD+ <=> Acetyl-CoA + CO2 + NADH + H+ (R00209, EC 1.2.1.104). Catalysed by pyruvate dehydrogenase E1 component: Entas_0714; dihydrolipoyl dehydrogenase: Entas_0716; pyruvate dehydrogenase E2 component (dihydrolipoyllysine-residue acetyltransferase): Entas_0715. Alternatively: 2 Reduced ferredoxin + Acetyl-CoA + CO2 + 2 H+ <=> 2 Oxidized ferredoxin + Pyruvate + CoA (R01196, EC 1.2.7.1). Catalysed by pyruvate-ferredoxin/flavodoxin oxidoreductase: Entas_2316. Alternatively: Pyruvate + CoA + Oxidized flavodoxin <=> Acetyl-CoA + CO2 + Reduced flavodoxin (R10866, EC 1.2.8.1). Catalysed by pyruvate-ferredoxin/flavodoxin oxidoreductase: Entas_2316.
(4) Enzyme N6-(dihydrolipoyl)lysine <=> Enzyme N6-(lipoyl)lysine. Reaction R07618 (Entas_0716), as in step 6 of module M00009.

[Glycogen biosynthesis, glucose-1P => glycogen/starch (module M00854, complete in this genome)]
(1) D-Glucose 1-phosphate <=> UDP-glucose. UTP + D-Glucose 1-phosphate <=> Diphosphate + UDP-glucose (R00289, EC 2.7.7.9). Catalysed by UTP--glucose-1-phosphate uridylyltransferase: Entas_2412, Entas_2809.
(2) UDP-glucose <=> Amylose. Reaction R00292. No gene is listed for this step.
(3) From the substrate of step 1: D-Glucose 1-phosphate <=> ADP-glucose. ATP + D-Glucose 1-phosphate <=> Diphosphate + ADP-glucose (R00948, EC 2.7.7.27). Catalysed by glucose-1-phosphate adenylyltransferase: Entas_4128.
(4) ADP-glucose <=> Amylose. ADP-glucose + Amylose <=> ADP + Amylose (R02421, EC 2.4.1.21). Catalysed by starch synthase: Entas_4127.
(5) Amylose <=> Starch (R02110, EC 2.4.1.18). Catalysed by 1,4-alpha-glucan branching enzyme: Entas_4130.

[Lipoic acid biosynthesis, plants and bacteria, octanoyl-ACP => dihydrolipoyl-E2/H (module M00881, complete in this genome)]
(1) Octanoyl-[acp] <=> [Lipoyl-carrier protein E2]-N6-octanoyl-L-lysine. Octanoyl-[acp] + Lipoyl-carrier protein E2 <=> [Lipoyl-carrier protein E2]-N6-octanoyl-L-lysine + Acyl-carrier protein (R12427, EC 2.3.1.181). Catalysed by lipoyl(octanoyl) transferase: Entas_1145.
(2) [Lipoyl-carrier protein E2]-N6-octanoyl-L-lysine <=> Enzyme N6-(dihydrolipoyl)lysine. [Lipoyl-carrier protein E2]-N6-octanoyl-L-lysine + [Fe-S] cluster scaffold protein carrying a [4Fe-4S]2+ cluster + 2 S-Adenosyl-L-methionine + 2 Reduced [2Fe-2S] ferredoxin + 8 H+ <=> Enzyme N6-(dihydrolipoyl)lysine + [Fe-S] cluster scaffold protein + 2 Hydrogen sulfide + 4 Fe2+ + 2 L-Methionine + 2 5'-Deoxyadenosine + 2 Oxidized [2Fe-2S] ferredoxin (R12423, EC 2.8.1.8). Catalysed by lipoyl synthase: Entas_1143.
(3) From the substrate of step 1: Octanoyl-[acp] <=> [Glycine cleavage system H]-N6-octanoyl-L-lysine. Octanoyl-[acp] + Glycine cleavage system H <=> [Glycine cleavage system H]-N6-octanoyl-L-lysine + Acyl-carrier protein (R12428, EC 2.3.1.181). Catalysed by lipoyl(octanoyl) transferase: Entas_1145.
(4) [Glycine cleavage system H]-N6-octanoyl-L-lysine <=> Dihydrolipoylprotein. [Glycine cleavage system H]-N6-octanoyl-L-lysine + [Fe-S] cluster scaffold protein carrying a [4Fe-4S]2+ cluster + 2 S-Adenosyl-L-methionine + 2 Reduced [2Fe-2S] ferredoxin + 8 H+ <=> Dihydrolipoylprotein + [Fe-S] cluster scaffold protein + 2 Hydrogen sulfide + 4 Fe2+ + 2 L-Methionine + 2 5'-Deoxyadenosine + 2 Oxidized [2Fe-2S] ferredoxin (R12424, EC 2.8.1.8). Catalysed by lipoyl synthase: Entas_1143.

[Hydroxyproline degradation, trans-4-hydroxy-L-proline => 2-oxoglutarate (module M00948, complete in this genome)]
(1) Hydroxyproline <=> cis-4-Hydroxy-D-proline (R03296, EC 5.1.1.8). Catalysed by 4-hydroxyproline epimerase: Entas_0541.
(2) cis-4-Hydroxy-D-proline <=> 1-Pyrroline-4-hydroxy-2-carboxylate. cis-4-Hydroxy-D-proline + Acceptor <=> 1-Pyrroline-4-hydroxy-2-carboxylate + Reduced acceptor (R11428, EC 1.5.99.-). Catalysed by D-hydroxyproline dehydrogenase subunit beta: Entas_0540; D-hydroxyproline dehydrogenase subunit alpha: Entas_0538; D-hydroxyproline dehydrogenase subunit gamma: Entas_0539.
(3) 1-Pyrroline-4-hydroxy-2-carboxylate <=> 2,5-Dioxopentanoate. 1-Pyrroline-4-hydroxy-2-carboxylate + H2O <=> 2,5-Dioxopentanoate + Ammonia (R02280, EC 3.5.4.22). Catalysed by 1-pyrroline-4-hydroxy-2-carboxylate deaminase: Entas_0543.
(4) 2,5-Dioxopentanoate <=> 2-Oxoglutarate. 2,5-Dioxopentanoate + NADP+ + H2O <=> 2-Oxoglutarate + NADPH + H+ (R00264, EC 1.2.1.26, 1.2.1.3). Catalysed by aldehyde dehydrogenase (NAD+): Entas_0509; 2,5-dioxopentanoate dehydrogenase: Entas_0544.

[Thiamine salvage pathway, HMP/HET => TMP (module M00899, complete in this genome)]
(1) 5-(2-Hydroxyethyl)-4-methylthiazole <=> 4-Methyl-5-(2-phosphooxyethyl)thiazole. ATP + 5-(2-Hydroxyethyl)-4-methylthiazole <=> ADP + 4-Methyl-5-(2-phosphooxyethyl)thiazole (R04448, EC 2.7.1.50). Catalysed by hydroxyethylthiazole kinase: Entas_2871.
(2) New starting compound: 4-Amino-5-hydroxymethyl-2-methylpyrimidine <=> 4-Amino-2-methyl-5-(phosphooxymethyl)pyrimidine. ATP + 4-Amino-5-hydroxymethyl-2-methylpyrimidine <=> ADP + 4-Amino-2-methyl-5-(phosphooxymethyl)pyrimidine (R03471, EC 2.7.1.49). Catalysed by hydroxymethylpyrimidine/phosphomethylpyrimidine kinase: Entas_2870.
(3) 4-Amino-2-methyl-5-(phosphooxymethyl)pyrimidine <=> 4-Amino-5-hydroxymethyl-2-methylpyrimidine diphosphate. Reaction R04509 (Entas_2870), as in step 7 of module M00127.
(4) 4-Amino-5-hydroxymethyl-2-methylpyrimidine diphosphate + 4-Methyl-5-(2-phosphooxyethyl)thiazole <=> Thiamin monophosphate. 4-Amino-5-hydroxymethyl-2-methylpyrimidine diphosphate + 4-Methyl-5-(2-phosphooxyethyl)thiazole <=> Diphosphate + Thiamin monophosphate (R03223, EC 2.5.1.3). Catalysed by thiamine-phosphate pyrophosphorylase: Entas_0228.

[dTDP-D-Fuc4NAc biosynthesis, Glc-1P => dTDP-D-Fuc4NAc (module M01025, complete in this genome)]
(1) D-Glucose 1-phosphate <=> dTDP-glucose. dTTP + D-Glucose 1-phosphate <=> Diphosphate + dTDP-glucose (R02328, EC 2.7.7.24). Catalysed by glucose-1-phosphate thymidylyltransferase: Entas_2798.
(2) dTDP-glucose <=> dTDP-4-oxo-6-deoxy-D-glucose. dTDP-glucose <=> dTDP-4-oxo-6-deoxy-D-glucose + H2O (R06513, EC 4.2.1.46). Catalysed by dTDP-glucose 4,6-dehydratase: Entas_2799.
(3) dTDP-4-oxo-6-deoxy-D-glucose <=> dTDP-4-amino-4,6-dideoxy-D-galactose. dTDP-4-amino-4,6-dideoxy-D-galactose + 2-Oxoglutarate <=> dTDP-4-oxo-6-deoxy-D-glucose + L-Glutamate (R04438, EC 2.6.1.59). Catalysed by dTDP-4-amino-4,6-dideoxygalactose transaminase: Entas_4280.
(4) dTDP-4-amino-4,6-dideoxy-D-galactose <=> dTDP-4-acetamido-4,6-dideoxy-alpha-D-galactose. Acetyl-CoA + dTDP-4-amino-4,6-dideoxy-D-galactose <=> CoA + dTDP-4-acetamido-4,6-dideoxy-alpha-D-galactose (R10142, EC 2.3.1.210). Catalysed by dTDP-4-amino-4,6-dideoxy-D-galactose acyltransferase: Entas_4281.

[Serine biosynthesis, glycerate-3P => serine (module M00020, complete in this genome)]
(1) 3-Phospho-D-glycerate <=> 3-Phosphonooxypyruvate. 3-Phospho-D-glycerate + NAD+ <=> 3-Phosphonooxypyruvate + NADH + H+ (R01513, EC 1.1.1.95). Catalysed by D-3-phosphoglycerate dehydrogenase / 2-oxoglutarate reductase: Entas_3596.
(2) 3-Phosphonooxypyruvate <=> O-Phospho-L-serine. O-Phospho-L-serine + 2-Oxoglutarate <=> 3-Phosphonooxypyruvate + L-Glutamate (R04173, EC 2.6.1.52). Catalysed by phosphoserine aminotransferase: Entas_1415.
(3) O-Phospho-L-serine <=> L-Serine. O-Phospho-L-serine + H2O <=> L-Serine + Orthophosphate (R00582, EC 3.1.3.3). Catalysed by phosphoserine phosphatase: Entas_0593.

[Phenylalanine biosynthesis, chorismate => phenylpyruvate => phenylalanine (module M00024, complete in this genome)]
(1) Chorismate <=> Prephenate (R01715, EC 5.4.99.5). Catalysed by chorismate mutase / prephenate dehydratase: Entas_3308; chorismate mutase / prephenate dehydrogenase: Entas_3310.
(2) Prephenate <=> Phenylpyruvate. Prephenate <=> Phenylpyruvate + H2O + CO2 (R01373, EC 4.2.1.51). Catalysed by chorismate mutase / prephenate dehydratase: Entas_3308.
(3) Phenylpyruvate <=> L-Phenylalanine. L-Phenylalanine + 2-Oxoglutarate <=> Phenylpyruvate + L-Glutamate (R00694, EC 2.6.1.1, 2.6.1.57, 2.6.1.9). Catalysed by aspartate aminotransferase: Entas_1435; histidinol-phosphate aminotransferase: Entas_2788; aromatic-amino-acid transaminase: Entas_0293.

[Tyrosine biosynthesis, chorismate => HPP => tyrosine (module M00025, complete in this genome)]
(1) Chorismate <=> Prephenate. Reaction R01715 (Entas_3308, Entas_3310), as in step 1 of module M00024.
(2) Prephenate <=> 3-(4-Hydroxyphenyl)pyruvate. Prephenate + NAD+ <=> 3-(4-Hydroxyphenyl)pyruvate + CO2 + NADH + H+ (R01728, EC 1.3.1.12). Catalysed by chorismate mutase / prephenate dehydrogenase: Entas_3310.
(3) 3-(4-Hydroxyphenyl)pyruvate <=> L-Tyrosine. L-Tyrosine + 2-Oxoglutarate <=> 3-(4-Hydroxyphenyl)pyruvate + L-Glutamate (R00734, EC 2.6.1.1, 2.6.1.57, 2.6.1.9). Catalysed by aspartate aminotransferase: Entas_1435; histidinol-phosphate aminotransferase: Entas_2788; aromatic-amino-acid transaminase: Entas_0293.

[Proline biosynthesis, glutamate => proline (module M00015, complete in this genome)]
(1) L-Glutamate <=> L-Glutamyl 5-phosphate. ATP + L-Glutamate <=> ADP + L-Glutamyl 5-phosphate (R00239, EC 2.7.2.11). Catalysed by glutamate 5-kinase: Entas_0834.
(2) L-Glutamyl 5-phosphate <=> L-Glutamate 5-semialdehyde. L-Glutamate 5-semialdehyde + Orthophosphate + NADP+ <=> L-Glutamyl 5-phosphate + NADPH + H+ (R03313, EC 1.2.1.41). Catalysed by glutamate-5-semialdehyde dehydrogenase: Entas_0835.
(3) L-Glutamate 5-semialdehyde <=> (S)-1-Pyrroline-5-carboxylate. L-Glutamate 5-semialdehyde <=> (S)-1-Pyrroline-5-carboxylate + H2O (R03314). Non-enzymatic.
(4) (S)-1-Pyrroline-5-carboxylate <=> L-Proline. L-Proline + NADP+ <=> (S)-1-Pyrroline-5-carboxylate + NADPH + H+ (R01251, EC 1.5.1.2). Catalysed by pyrroline-5-carboxylate reductase: Entas_0885.

[Assimilatory nitrate reduction, nitrate => ammonia (module M00531, complete in this genome)]
(1) Nitrate <=> Nitrite. Nitrite + Acceptor + H2O <=> Nitrate + Reduced acceptor (R00798, EC 1.7.99.-). Catalysed by nitrate reductase / nitrite oxidoreductase, alpha subunit: Entas_2238, Entas_2422; nitrate reductase / nitrite oxidoreductase, beta subunit: Entas_2239, Entas_2421; assimilatory nitrate reductase catalytic subunit: Entas_2427; nitrate reductase gamma subunit: Entas_2241, Entas_2419.
(2) Nitrite <=> Ammonia. Ammonia + 3 NAD+ + 2 H2O <=> Nitrite + 3 NADH + 3 H+ (R00787, EC 1.7.1.15, 1.7.1.4). Catalysed by nitrite reductase [NAD(P)H]: Entas_2428; nitrite reductase (NADH) large subunit: Entas_4075; nitrite reductase (NADH) small subunit: Entas_4076. Alternatively: Ammonia + 3 NADP+ + 2 H2O <=> Nitrite + 3 NADPH + 3 H+ (R00789, EC 1.7.1.4). Catalysed by nitrite reductase [NAD(P)H]: Entas_2428.

[Phosphatidylethanolamine (PE) biosynthesis, PA => PS => PE (module M00093, complete in this genome)]
(1) Phosphatidate <=> CDP-diacylglycerol. CTP + Phosphatidate <=> Diphosphate + CDP-diacylglycerol (R01799, EC 2.7.7.41). Catalysed by phosphatidate cytidylyltransferase: Entas_0772.
(2) CDP-diacylglycerol <=> Phosphatidylserine. CDP-diacylglycerol + L-Serine <=> CMP + Phosphatidylserine (R01800, EC 2.7.8.8). Catalysed by CDP-diacylglycerol---serine O-phosphatidyltransferase: Entas_3300.
(3) Phosphatidylserine <=> Phosphatidylethanolamine. Phosphatidylserine <=> Phosphatidylethanolamine + CO2 (R02055, EC 4.1.1.65). Catalysed by phosphatidylserine decarboxylase: Entas_0382.

[Arginine biosynthesis, ornithine => arginine (module M00844, complete in this genome)]
(1) Carbamoyl phosphate + L-Ornithine <=> L-Citrulline. Carbamoyl phosphate + L-Ornithine <=> Orthophosphate + L-Citrulline (R01398, EC 2.1.3.3). Catalysed by ornithine carbamoyltransferase: Entas_0474, Entas_0478.
(2) L-Citrulline + L-Aspartate <=> N-(L-Arginino)succinate. ATP + L-Citrulline + L-Aspartate <=> AMP + Diphosphate + N-(L-Arginino)succinate (R01954, EC 6.3.4.5). Catalysed by argininosuccinate synthase: Entas_3837.
(3) N-(L-Arginino)succinate <=> L-Arginine + Fumarate. N-(L-Arginino)succinate <=> Fumarate + L-Arginine (R01086, EC 4.3.2.1). Catalysed by argininosuccinate lyase: Entas_4313.

[Sulfoquinovose degradation, sulfoglycolytic Embden-Meyerhof pathway, beta-sulfoquinovose => (S)-DHPS (module M01049, complete in this genome)]
(1) 6-Sulfo-beta-D-quinovose <=> 6-Deoxy-6-sulfo-D-fructose (R10765, EC 5.3.1.31). Catalysed by sulfoquinovose isomerase: Entas_4395.
(2) 6-Deoxy-6-sulfo-D-fructose <=> 6-Deoxy-6-sulfo-D-fructose 1-phosphate. ATP + 6-Deoxy-6-sulfo-D-fructose <=> ADP + 6-Deoxy-6-sulfo-D-fructose 1-phosphate (R10970, EC 2.7.1.184). Catalysed by sulfofructose kinase: Entas_4392.
(3) 6-Deoxy-6-sulfo-D-fructose 1-phosphate <=> (2S)-3-Sulfolactaldehyde. 6-Deoxy-6-sulfo-D-fructose 1-phosphate <=> Glycerone phosphate + (2S)-3-Sulfolactaldehyde (R10760, EC 4.1.2.57). Catalysed by sulfofructosephosphate aldolase: Entas_4394.
(4) (2S)-3-Sulfolactaldehyde <=> (2S)-2,3-Dihydroxypropane-1-sulfonate. (2S)-2,3-Dihydroxypropane-1-sulfonate + NAD+ <=> (2S)-3-Sulfolactaldehyde + NADH + H+ (R10719, EC 1.1.1.373). Catalysed by 4-hydroxybutyrate dehydrogenase / sulfolactaldehyde 3-reductase: Entas_4393.

[GDP-Man biosynthesis, Fru-6P => GDP-Man (module M01000, complete in this genome)]
(1) D-Fructose 6-phosphate <=> D-Mannose 6-phosphate. D-Mannose 6-phosphate <=> D-Fructose 6-phosphate (R00772, EC 5.3.1.8). Catalysed by mannose-6-phosphate isomerase: Entas_1853.
(2) D-Mannose 6-phosphate <=> D-Mannose 1-phosphate (R01818, EC 5.4.2.8). Catalysed by phosphomannomutase: Entas_2807, Entas_2815.
(3) D-Mannose 1-phosphate <=> GDP-mannose. GTP + D-Mannose 1-phosphate <=> Diphosphate + GDP-mannose (R00885, EC 2.7.7.13). Catalysed by mannose-1-phosphate guanylyltransferase: Entas_2808, Entas_2816.

[Cysteine biosynthesis, serine => cysteine (module M00021, complete in this genome)]
(1) L-Serine <=> O-Acetyl-L-serine. L-Serine + Acetyl-CoA <=> O-Acetyl-L-serine + CoA (R00586, EC 2.3.1.30). Catalysed by serine O-acetyltransferase: Entas_0137.
(2) O-Acetyl-L-serine + Hydrogen sulfide <=> L-Cysteine. O-Acetyl-L-serine + Hydrogen sulfide <=> L-Cysteine + Acetate (R00897, EC 2.5.1.47). Catalysed by cysteine synthase: Entas_0947, Entas_3148.

[C10-C20 isoprenoid biosynthesis, bacteria (module M00364, complete in this genome)]
(1) Dimethylallyl diphosphate + Isopentenyl diphosphate <=> Geranyl diphosphate. Dimethylallyl diphosphate + Isopentenyl diphosphate <=> Diphosphate + Geranyl diphosphate (R01658, EC 2.5.1.1). Catalysed by farnesyl diphosphate synthase: Entas_0921.
(2) Geranyl diphosphate + Isopentenyl diphosphate <=> trans,trans-Farnesyl diphosphate. Geranyl diphosphate + Isopentenyl diphosphate <=> Diphosphate + trans,trans-Farnesyl diphosphate (R02003, EC 2.5.1.10). Catalysed by farnesyl diphosphate synthase: Entas_0921.
(3) trans,trans-Farnesyl diphosphate + Isopentenyl diphosphate <=> Geranylgeranyl diphosphate. Reaction R02061. No gene is listed for this step.

[Polyamine biosynthesis, arginine => ornithine => putrescine (module M00134, complete in this genome)]
(1) L-Arginine <=> L-Ornithine. L-Arginine + H2O <=> L-Ornithine + Urea (R00551, EC 3.5.3.1). Catalysed by arginase: Entas_0846.
(2) L-Ornithine <=> Putrescine. L-Ornithine <=> Putrescine + CO2 (R00670, EC 4.1.1.17). Catalysed by ornithine decarboxylase: Entas_1185, Entas_3645.

[Cysteine biosynthesis, homocysteine + serine => cysteine (module M00338, complete in this genome)]
(1) L-Serine + L-Homocysteine <=> L-Cystathionine. L-Serine + L-Homocysteine <=> L-Cystathionine + H2O (R01290, EC 4.2.1.22). Catalysed by cystathionine beta-synthase: Entas_1789.
(2) L-Cystathionine <=> L-Cysteine. L-Cystathionine + H2O <=> L-Cysteine + Ammonia + 2-Oxobutanoate (R01001, EC 4.4.1.1). Catalysed by cystathionine gamma-lyase: Entas_1788.

[Glutathione biosynthesis, glutamate => glutathione (module M00118, complete in this genome)]
(1) L-Glutamate <=> gamma-L-Glutamyl-L-cysteine. ATP + L-Glutamate + L-Cysteine <=> ADP + Orthophosphate + gamma-L-Glutamyl-L-cysteine (R00894, EC 6.3.2.2). Catalysed by glutamate---cysteine ligase: Entas_3400; glutamate---cysteine ligase / carboxylate-amine ligase: Entas_1058.
(2) gamma-L-Glutamyl-L-cysteine <=> Glutathione. ATP + gamma-L-Glutamyl-L-cysteine + Glycine <=> ADP + Orthophosphate + Glutathione (R00497, EC 6.3.2.3). Catalysed by glutathione synthase: Entas_3617.

[Phosphate acetyltransferase-acetate kinase pathway, acetyl-CoA => acetate (module M00579, complete in this genome)]
(1) Acetyl-CoA <=> Acetyl phosphate. Acetyl-CoA + Orthophosphate <=> CoA + Acetyl phosphate (R00230, EC 2.3.1.8). Catalysed by phosphate acetyltransferase: Entas_3013.
(2) Acetyl phosphate <=> Acetate. ATP + Acetate <=> ADP + Acetyl phosphate (R00315, EC 2.7.2.1). Catalysed by acetate kinase: Entas_3012.

[Glycogen degradation, glycogen => glucose-6P (module M00855, complete in this genome)]
(1) Starch <=> D-Glucose 1-phosphate. Starch + Orthophosphate <=> Amylose + D-Glucose 1-phosphate (R02111, EC 2.4.1.1). Catalysed by glycogen phosphorylase: Entas_4112, Entas_4126; 4-alpha-glucanotransferase: Entas_4111; glycogen debranching enzyme: Entas_4129.
(2) D-Glucose 1-phosphate <=> D-Glucose 6-phosphate (R08639, EC 5.4.2.2). Catalysed by phosphoglucomutase: Entas_1183.

[Proline degradation, proline => glutamate (module M00970, complete in this genome)]
(1) L-Proline <=> (S)-1-Pyrroline-5-carboxylate. L-Proline + Quinone <=> (S)-1-Pyrroline-5-carboxylate + Hydroquinone (R01253, EC 1.5.5.2). Catalysed by RHH-type transcriptional regulator, proline utilization regulon repressor / proline dehydrogenase / delta 1-pyrroline-5-carboxylate dehydrogenase: Entas_1557.
(2) (S)-1-Pyrroline-5-carboxylate <=> L-Glutamate 5-semialdehyde. L-Glutamate 5-semialdehyde <=> (S)-1-Pyrroline-5-carboxylate + H2O (R03314). Non-enzymatic.
(3) L-Glutamate 5-semialdehyde <=> L-Glutamate. L-Glutamate 5-semialdehyde + NADP+ + H2O <=> L-Glutamate + NADPH + H+ (R13148, EC 1.2.1.88). Catalysed by RHH-type transcriptional regulator, proline utilization regulon repressor / proline dehydrogenase / delta 1-pyrroline-5-carboxylate dehydrogenase: Entas_1557.

[GDP-L-Fuc biosynthesis, GDP-Man => GDP-L-Fuc (module M01016, complete in this genome)]
(1) GDP-mannose <=> GDP-4-dehydro-6-deoxy-D-mannose. GDP-mannose <=> GDP-4-dehydro-6-deoxy-D-mannose + H2O (R00888, EC 4.2.1.47). Catalysed by GDPmannose 4,6-dehydratase: Entas_2820.
(2) GDP-4-dehydro-6-deoxy-D-mannose <=> GDP-L-fucose. GDP-L-fucose + NADP+ <=> GDP-4-dehydro-6-deoxy-D-mannose + NADPH + H+ (R05692, EC 1.1.1.271). Catalysed by GDP-L-fucose synthase: Entas_2819.

[UDP-ManNAcA biosynthesis, UDP-GlcNAc => UDP-ManNAcA (module M01014, complete in this genome)]
(1) UDP-N-acetyl-alpha-D-glucosamine <=> UDP-N-acetyl-D-mannosamine (R00420, EC 5.1.3.14). Catalysed by UDP-N-acetylglucosamine 2-epimerase (non-hydrolysing): Entas_4283.
(2) UDP-N-acetyl-D-mannosamine <=> UDP-N-acetyl-D-mannosaminouronate. UDP-N-acetyl-D-mannosamine + 2 NAD+ + H2O <=> UDP-N-acetyl-D-mannosaminouronate + 2 NADH + 2 H+ (R03317, EC 1.1.1.336). Catalysed by UDP-N-acetyl-D-mannosaminuronic acid dehydrogenase: Entas_4282.

[Reductive citrate cycle (Arnon-Buchanan cycle) (module M00173, partly present)]
(1) Acetyl-CoA <=> Pyruvate. Reaction R01196 (Entas_2316), as in the alternative to steps 1-3 of module M00307. Alternatively: Reaction R10866 (Entas_2316), as in the alternative to steps 1-3 of module M00307.
(2) Pyruvate <=> Phosphoenolpyruvate. ATP + Pyruvate + H2O <=> AMP + Phosphoenolpyruvate + Orthophosphate (R00199, EC 2.7.9.2). Catalysed by pyruvate, water dikinase: Entas_1764.
(3) Phosphoenolpyruvate <=> Oxaloacetate. Orthophosphate + Oxaloacetate <=> H2O + Phosphoenolpyruvate + CO2 (R00345, EC 4.1.1.31). Catalysed by phosphoenolpyruvate carboxylase: Entas_4317.
(4) Oxaloacetate <=> (S)-Malate. Reaction R00342 (Entas_3923), as in step 10 of module M00009.
(5) (S)-Malate <=> Fumarate. Reaction R01082 (Entas_1793, Entas_1854, Entas_2766, Entas_1855), as in step 9 of module M00009.
(6) Fumarate <=> Succinate. Reaction R02164 (Entas_1202, Entas_1203, Entas_1200, Entas_1201, Entas_0378, Entas_0377, Entas_0376, Entas_0375), as in step 8 of module M00009. Alternatively: Succinate + NAD+ <=> Fumarate + NADH + H+ (R00402, EC 1.3.1.6). Catalysed by fumarate reductase (NADH): Entas_2764.
(7) Succinate <=> Succinyl-CoA. Reaction R00405 (Entas_1207, Entas_1206), as in step 7 of module M00009.
(8) Succinyl-CoA <=> 2-Oxoglutarate. Reaction R01197. No gene is listed for this step.
(9) 2-Oxoglutarate <=> Isocitrate. Reaction R00267 (Entas_1670), as in step 3 of module M00009.
(10) Isocitrate <=> cis-Aconitate. Reaction R01900 (Entas_2363, Entas_0720), as in step 2 of module M00009.
(11) cis-Aconitate <=> Citrate. Reaction R01325 (Entas_2363, Entas_0720), as in step 2 of module M00009.
(12) Citrate <=> (3S)-Citryl-CoA. Reaction R01322. No gene is listed for this step.
(13) (3S)-Citryl-CoA <=> Oxaloacetate + Acetyl-CoA. Reaction R00354. No gene is listed for this step.

[Reductive pentose phosphate cycle (Calvin cycle) (module M00165, partly present)]
(1) CO2 + D-Ribulose 1,5-bisphosphate <=> 3-Phospho-D-glycerate. Reaction R00024. No gene is listed for this step.
(2) 3-Phospho-D-glycerate <=> 3-Phospho-D-glyceroyl phosphate. Reaction R01512 (Entas_3603), as in step 7 of module M00001.
(3) 3-Phospho-D-glyceroyl phosphate <=> D-Glyceraldehyde 3-phosphate. Reaction R01061 (Entas_1692, Entas_2087, Entas_2488), as in step 6 of module M00001.
(4) D-Glyceraldehyde 3-phosphate <=> Glycerone phosphate. Reaction R01015 (Entas_4348), as in step 5 of module M00001.
(5) D-Glyceraldehyde 3-phosphate + Glycerone phosphate <=> D-Fructose 1,6-bisphosphate. Reaction R01068 (Entas_0319, Entas_3602, Entas_2865), as in step 4 of module M00001.
(6) D-Fructose 1,6-bisphosphate <=> D-Fructose 6-phosphate. Reaction R00762 (Entas_4344, Entas_0446), as in step 8 of module M00003.
(7) D-Fructose 6-phosphate + D-Glyceraldehyde 3-phosphate <=> D-Erythrose 4-phosphate + D-Xylulose 5-phosphate. Reaction R01067 (Entas_1069, Entas_1070, Entas_3014, Entas_3015, Entas_3166, Entas_3605), as in step 8 of module M00004.
(8) D-Erythrose 4-phosphate + Glycerone phosphate <=> Sedoheptulose 1,7-bisphosphate. Sedoheptulose 1,7-bisphosphate <=> Glycerone phosphate + D-Erythrose 4-phosphate (R01829, EC 4.1.2.13). Catalysed by fructose-bisphosphate aldolase, class II: Entas_0319, Entas_3602; fructose-bisphosphate aldolase, class I: Entas_2865.
(9) From the product of step 7: D-Erythrose 4-phosphate + D-Fructose 6-phosphate <=> Sedoheptulose 7-phosphate + D-Glyceraldehyde 3-phosphate. Reaction R08575 (Entas_0617, Entas_3165), as in step 7 of module M00004.
(10) From the product of step 8: Sedoheptulose 1,7-bisphosphate <=> Sedoheptulose 7-phosphate. Reaction R01845. No gene is listed for this step.
(11) Sedoheptulose 7-phosphate + D-Glyceraldehyde 3-phosphate <=> D-Ribose 5-phosphate + D-Xylulose 5-phosphate. Reaction R01641 (Entas_1069, Entas_1070, Entas_3014, Entas_3015, Entas_3166, Entas_3605), as in step 6 of module M00004.
(12) D-Ribose 5-phosphate <=> D-Ribulose 5-phosphate. Reaction R01056 (Entas_3597, Entas_0331), as in step 5 of module M00004.
(13) From the product of step 11: D-Xylulose 5-phosphate <=> D-Ribulose 5-phosphate. Reaction R01529 (Entas_4082), as in step 4 of module M00004.
(14) D-Ribulose 5-phosphate <=> D-Ribulose 1,5-bisphosphate. ATP + D-Ribulose 5-phosphate <=> ADP + D-Ribulose 1,5-bisphosphate (R01523, EC 2.7.1.19). Catalysed by phosphoribulokinase: Entas_4064.

[Methylcitrate cycle (module M00982, partly present)]
(1) Oxaloacetate + Propanoyl-CoA <=> 2-Methylcitrate. Reaction R00931. No gene is listed for this step.
(2) 2-Methylcitrate <=> 2-Methyl-trans-aconitate. Reaction R11263. No gene is listed for this step.
(3) 2-Methyl-trans-aconitate <=> (Z)-But-2-ene-1,2,3-tricarboxylate. Reaction R11264. No gene is listed for this step.
(4) (Z)-But-2-ene-1,2,3-tricarboxylate <=> (2S,3R)-3-Hydroxybutane-1,2,3-tricarboxylate. (2S,3R)-3-Hydroxybutane-1,2,3-tricarboxylate <=> (Z)-But-2-ene-1,2,3-tricarboxylate + H2O (R04425, EC 4.2.1.99). Catalysed by aconitate hydratase 2 / 2-methylisocitrate dehydratase: Entas_0720; aconitate hydratase A / 2-methylisocitrate dehydratase: Entas_2363.
(5) (2S,3R)-3-Hydroxybutane-1,2,3-tricarboxylate <=> Succinate. (2S,3R)-3-Hydroxybutane-1,2,3-tricarboxylate <=> Pyruvate + Succinate (R00409, EC 4.1.3.30). Catalysed by isocitrate/methylisocitrate lyase: Entas_0241.
(6) Succinate <=> Fumarate. Reaction R02164 (Entas_1202, Entas_1203, Entas_1200, Entas_1201, Entas_0378, Entas_0377, Entas_0376, Entas_0375), as in step 8 of module M00009.
(7) Fumarate <=> (S)-Malate. Reaction R01082 (Entas_1793, Entas_1854, Entas_2766, Entas_1855), as in step 9 of module M00009.
(8) (S)-Malate <=> Oxaloacetate. Reaction R00342 (Entas_3923), as in step 10 of module M00009. Alternatively: Reaction R00361 (Entas_2958), as in step 10 of module M00009.

[Cysteine biosynthesis, methionine => cysteine (module M00609, partly present)]
(1) L-Methionine <=> S-Adenosyl-L-methionine. Reaction R00177 (Entas_3612), as in step 1 of module M00034.
(2) S-Adenosyl-L-methionine <=> S-Adenosyl-L-homocysteine. Reaction R10404. No gene is listed for this step.
(3) S-Adenosyl-L-homocysteine <=> S-Ribosyl-L-homocysteine. S-Adenosyl-L-homocysteine + H2O <=> S-Ribosyl-L-homocysteine + Adenine (R00194, EC 3.2.2.9). Catalysed by adenosylhomocysteine nucleosidase: Entas_0757.
(4) S-Ribosyl-L-homocysteine <=> L-Homocysteine. S-Ribosyl-L-homocysteine <=> (S)-4,5-Dihydroxypentane-2,3-dione + L-Homocysteine (R01291, EC 4.4.1.21). Catalysed by S-ribosylhomocysteine lyase: Entas_3399.
(5) L-Homocysteine <=> L-Cystathionine. Reaction R10305. No gene is listed for this step.
(6) L-Cystathionine <=> L-Cysteine. Reaction R01001 (Entas_1788), as in step 2 of module M00338.

[Lysine degradation, bacteria, L-lysine => succinate (module M00956, partly present)]
(1) L-Lysine <=> Cadaverine. L-Lysine <=> Cadaverine + CO2 (R00462, EC 4.1.1.18). Catalysed by lysine decarboxylase: Entas_0783; lysine decarboxylase: Entas_4601.
(2) Cadaverine <=> 5-Aminopentanal. Cadaverine + 2-Oxoglutarate <=> 5-Aminopentanal + L-Glutamate (R12214, EC 2.6.1.82). Catalysed by putrescine aminotransferase: Entas_3755.
(3) 5-Aminopentanal <=> 5-Aminopentanoate. 5-Aminopentanal + NAD+ + H2O <=> 5-Aminopentanoate + NADH + H+ (R12215, EC 1.2.1.19). Catalysed by aminobutyraldehyde dehydrogenase: Entas_2304.
(4) 5-Aminopentanoate <=> 5-Oxopentanoate. Reaction R02274. No gene is listed for this step.
(5) 5-Oxopentanoate <=> Glutarate. 5-Oxopentanoate + NAD+ + H2O <=> Glutarate + NADH + H+ (R02401, EC 1.2.1.20). Catalysed by succinate-semialdehyde dehydrogenase / glutarate-semialdehyde dehydrogenase: Entas_3928.
(6) Glutarate + 2-Oxoglutarate <=> (S)-2-Hydroxyglutarate + Succinate. Reaction R12216. No gene is listed for this step.
(7) (S)-2-Hydroxyglutarate <=> 2-Oxoglutarate. Reaction R12217. No gene is listed for this step.

[Adenine ribonucleotide degradation, AMP => Urate (module M00958, partly present)]
(1) AMP <=> IMP. Reaction R00181. No gene is listed for this step.
